AGORA2 Anaerococcus tetradius MJR8151: Pentose phosphate pathway
Organism: Anaerococcus tetradius MJR8151
10 reactions and 10 genes.

1. 2-Deoxy-D-ribose-5-phosphate acetaldehyde-lyase (DRPAr), EC 4.1.2.4
   2-deoxy-D-ribose 5-phosphate(2-) <-> Acetaldehyde + Glyceraldehyde 3-phosphate  (cytosol)
   Genes: HMPREF3200_RS00400

2. 2-dehydro-3-deoxy-D-gluconate-6-phosphate (EDA_R), EC 4.1.2.14
   2-Dehydro-3-deoxy-D-gluconate 6-phosphate <-> Glyceraldehyde 3-phosphate + Pyruvate  (cytosol)
   Genes: HMPREF3200_RS01640 and HMPREF3200_RS01640

3. Transketolase (TKT1), EC 2.2.1.1
   alpha-D-Ribose 5-phosphate + D-xylulose 5-phosphate(2-) <-> Glyceraldehyde 3-phosphate + Sedoheptulose 7-phosphate  (cytosol)
   Genes: HMPREF3200_RS02500

4. Transketolase (TKT2), EC 2.2.1.1
   D-Erythrose 4-phosphate + D-xylulose 5-phosphate(2-) <-> D-Fructose 6-phosphate + Glyceraldehyde 3-phosphate  (cytosol)
   Genes: HMPREF3200_RS02500

5. ATPSedoheptulose 7-phosphate 1-phosphotransferase (PFK_3), EC 2.7.1.11
   ATP + Sedoheptulose 7-phosphate -> ADP + H+ + Sedoheptulose 1,7-bisphosphate  (cytosol)
   Genes: HMPREF3200_RS05070 or HMPREF3200_RS01700

6. Sedoheptulose 1,7-bisphosphate D-glyceraldehyde-3-phosphate-lyase (FBA3), EC 4.1.2.13
   Sedoheptulose 1,7-bisphosphate <-> Dihydroxyacetone phosphate + D-Erythrose 4-phosphate  (cytosol)
   Genes: HMPREF3200_RS02145

7. gluconokinase (GNK), EC 2.7.1.12
   ATP + D-gluconate -> 6-Phospho-D-gluconate + ADP + H+  (cytosol)
   Genes: HMPREF3200_RS01650

8. Phosphoribosylpyrophosphate Synthetase (PRPPS), EC 2.7.6.1
   ATP + alpha-D-Ribose 5-phosphate <-> AMP + H+ + 5-Phospho-alpha-D-ribose 1-diphosphate  (cytosol)
   Genes: HMPREF3200_RS06190

9. Ribose-5-Phosphate Isomerase (RPI), EC 5.3.1.6
   alpha-D-Ribose 5-phosphate <-> D-ribulose 5-phosphate(2-)  (cytosol)
   Genes: HMPREF3200_RS06175

10. Ribulose 5-Phosphate 3-Epimerase (RPE), EC 5.1.3.1
   D-ribulose 5-phosphate(2-) <-> D-xylulose 5-phosphate(2-)  (cytosol)
   Genes: HMPREF3200_RS05035